One subsystem of iJO1366_AC (Don86/mlardelli-zfin), a genome-scale metabolic model of Escherichia coli str. K-12 substr. MG1655: 9 reactions and 8 genes.

1. Aminoacetone:oxygen oxidoreductase(deaminating)(flavin-containing), EC 1.4.3.21, 1.4.3.4, 1.4.3.6
   Aminoacetone + H2O + O2 => Hydrogen peroxide + Methylglyoxal + Ammonium  (cytosol)

2. aldose reductase (methylglyoxal), EC 1.1.1, 1.1.1.-
   H+ + Methylglyoxal + NADPH => Acetol + NADP+  (cytosol)
   Genes: dkgA [b3012] or dkgB [b0207] or yeaE [b1781] or gpr [b3001]

3. glyoxalase III, EC 4.2.1.130
   H2O + Methylglyoxal => H+ + D-Lactate  (cytosol)

4. D-Lactaldehyde:NAD+ 1-oxidoreductase, EC 1.1.1.21
   H+ + Methylglyoxal + NADH => D-Lactaldehyde + NAD+  (cytosol)
   Genes: gldA [b3945]

5. lacaldehyde reductase (R-propane-1,2-diol forming), EC 1.1.1.77
   H+ + D-Lactaldehyde + NADH <=> (R)-Propane-1,2-diol + NAD+  (cytosol)

6. L-Lactaldehyde:NADP+ 1-oxidoreductase, EC 1.1.1.21
   H+ + Methylglyoxal + NADPH => L-Lactaldehyde + NADP+  (cytosol)

7. lactoylglutathione lyase, EC 4.4.1.5
   Reduced glutathione + Methylglyoxal => (R)-S-Lactoylglutathione  (cytosol)
   Genes: gloA [b1651]

8. hydroxyacylglutathione hydrolase, EC 3.1.2.6
   H2O + (R)-S-Lactoylglutathione => Reduced glutathione + H+ + D-Lactate  (cytosol)
   Genes: gloB [b0212]

9. methylglyoxal synthase, EC 4.2.3.3
   Dihydroxyacetone phosphate => Methylglyoxal + Phosphate  (cytosol)
   Genes: mgsA [b0963]

Subsystem: Methylglyoxal Metabolism